Pathway: Mismatch repair - Rickettsia sp. 2024-CO-Wats
KEGG pathway riz03430
Organism: Rickettsia sp. 2024-CO-Wats (Prokaryotes > Bacteria > Alphaproteobacteria > Rickettsia)
The steps and any description are KEGG's general ones. This genome's genes are matched to them by orthology.
Only part of this genome's gene assignments is listed here.
Class: Genetic Information Processing > Replication and repair

[Genes]
dnaE (ACE5D9_04445): DNA polymerase III subunit alpha [K02337; EC 2.7.7.7]
dnaN (ACE5D9_01190): DNA polymerase III subunit beta [K02338; EC 2.7.7.7]
dnaQ (ACE5D9_04025): DNA polymerase III subunit epsilon [K02342; EC 2.7.7.7]
dnaX (ACE5D9_05115): DNA polymerase III subunit gamma/tau [K02343; EC 2.7.7.7]
mutS (ACE5D9_00235): DNA mismatch repair protein MutS [K03555]
mutL (ACE5D9_05270): DNA mismatch repair protein MutL [K03572]
xseA (ACE5D9_03595): exodeoxyribonuclease VII large subunit [K03601; EC 3.1.11.6]
recJ (ACE5D9_01750): single-stranded-DNA-specific exonuclease [K07462; EC 3.1.-.-]
